Pathway: Pyruvate metabolism - Bacillus thuringiensis serovar chinensis CT-43
KEGG pathway btc00620
Organism: Bacillus thuringiensis serovar chinensis CT-43 (Prokaryotes > Bacteria > Bacilli > Bacillus)
Projected from a reference pathway through KEGG orthologs, so not all of it need apply to this organism.
Class: Metabolism > Carbohydrate metabolism

Pyruvate oxidation, pyruvate => acetyl-CoA (module M00307, complete in this genome)
1. Pyruvate + Thiamin diphosphate => 2-(alpha-Hydroxyethyl)thiamine diphosphate. Pyruvate + Thiamin diphosphate <=> 2-(alpha-Hydroxyethyl)thiamine diphosphate + CO2 (R00014, EC 1.2.4.1). Catalysed by pyruvate dehydrogenase E1 component subunit alpha: pdhA (CT43_CH3978); pyruvate dehydrogenase E1 component subunit beta: pdhB (CT43_CH3977).
2. 2-(alpha-Hydroxyethyl)thiamine diphosphate + Enzyme N6-(lipoyl)lysine <=> [Dihydrolipoyllysine-residue acetyltransferase] S-acetyldihydrolipoyllysine + Thiamin diphosphate (R03270, EC 1.2.4.1). Catalysed by pyruvate dehydrogenase E1 component subunit alpha: pdhA; pyruvate dehydrogenase E1 component subunit beta: pdhB.
3. [Dihydrolipoyllysine-residue acetyltransferase] S-acetyldihydrolipoyllysine <=> Acetyl-CoA + Enzyme N6-(dihydrolipoyl)lysine. Acetyl-CoA + Enzyme N6-(dihydrolipoyl)lysine <=> CoA + [Dihydrolipoyllysine-residue acetyltransferase] S-acetyldihydrolipoyllysine (R02569, EC 2.3.1.12). Catalysed by pyruvate dehydrogenase E2 component (dihydrolipoyllysine-residue acetyltransferase): acoC (CT43_CH2764), pdhC (CT43_CH3976).
- Alternative to steps 1-3: Pyruvate => Acetyl-CoA. Pyruvate + CoA + NAD+ <=> Acetyl-CoA + CO2 + NADH + H+ (R00209, EC 1.2.1.104). Catalysed by pyruvate dehydrogenase E1 component subunit alpha: pdhA; pyruvate dehydrogenase E1 component subunit beta: pdhB; dihydrolipoyl dehydrogenase: acoL (CT43_CH2763), pdhD (CT43_CH3975), bfmbC (CT43_CH4176); pyruvate dehydrogenase E2 component (dihydrolipoyllysine-residue acetyltransferase): acoC, pdhC. Alternatively: 2 Reduced ferredoxin + Acetyl-CoA + CO2 + 2 H+ <=> 2 Oxidized ferredoxin + Pyruvate + CoA (R01196, EC 1.2.7.11). Catalysed by 2-oxoglutarate/2-oxoacid ferredoxin oxidoreductase subunit alpha: CT43_CH3717; 2-oxoglutarate/2-oxoacid ferredoxin oxidoreductase subunit beta: CT43_CH3716.
4. Enzyme N6-(dihydrolipoyl)lysine <=> Enzyme N6-(lipoyl)lysine. Enzyme N6-(dihydrolipoyl)lysine + NAD+ <=> Enzyme N6-(lipoyl)lysine + NADH + H+ (R07618, EC 1.8.1.4). Catalysed by dihydrolipoyl dehydrogenase: acoL, pdhD, bfmbC.

Phosphate acetyltransferase-acetate kinase pathway, acetyl-CoA => acetate (module M00579, complete in this genome)
1. Acetyl-CoA <=> Acetyl phosphate. Acetyl-CoA + Orthophosphate <=> CoA + Acetyl phosphate (R00230, EC 2.3.1.8). Catalysed by phosphate acetyltransferase: eutD (CT43_CH5427).
2. Acetyl phosphate <=> Acetate. ATP + Acetate <=> ADP + Acetyl phosphate (R00315, EC 2.7.2.1). Catalysed by acetate kinase: ackA (CT43_CH4659).

Further reactions
- Oxaloacetate <=> (S)-Malate. (S)-Malate + NAD+ <=> Oxaloacetate + NADH + H+ (R00342, EC 1.1.1.37). Catalysed by malate dehydrogenase: mdh (CT43_CH4612).
- Phosphoenolpyruvate => Pyruvate. ATP + Pyruvate <=> ADP + Phosphoenolpyruvate (R00200, EC 2.7.1.40). Catalysed by pyruvate kinase: pykA1 (CT43_CH3247), pyk (CT43_CH4618).
- Pyruvate => Acetyl phosphate. Pyruvate + Orthophosphate + Oxygen <=> Acetyl phosphate + Hydrogen peroxide + CO2 (R00207, EC 1.2.3.3). Catalysed by pyruvate oxidase: CT43_CH2289.
- Acetyl-CoA + Formate <=> Pyruvate. Acetyl-CoA + Formate <=> CoA + Pyruvate (R00212, EC 2.3.1.54). Catalysed by formate C-acetyltransferase: pfl (CT43_CH0432).
- Acetate <=> Acetyl adenylate. ATP + Acetate <=> Diphosphate + Acetyl adenylate (R00316, EC 6.2.1.1). Catalysed by acetyl-CoA synthetase: CT43_CH2473, CT43_CH4667, acsA (CT43_CH4685).
- Acetyl adenylate <=> Acetyl-CoA. Acetyl adenylate + CoA <=> AMP + Acetyl-CoA (R00236, EC 6.2.1.1). Catalysed by acetyl-CoA synthetase: CT43_CH2473, CT43_CH4667, acsA.
- Acetyl-CoA => Acetoacetyl-CoA. 2 Acetyl-CoA <=> CoA + Acetoacetyl-CoA (R00238, EC 2.3.1.9). Catalysed by acetyl-CoA C-acetyltransferase: CT43_CH3573, CT43_CH4029, CT43_CH5384.
- Acetyl-CoA => (S)-Malate. (S)-Malate + CoA <=> Acetyl-CoA + H2O + Glyoxylate (R00472, EC 2.3.3.9). Catalysed by malate synthase: aceB (CT43_CH1063).
- (S)-Malate <=> Pyruvate. (S)-Malate + NAD+ <=> Pyruvate + CO2 + NADH + H+ (R00214, EC 1.1.1.38). Catalysed by malate dehydrogenase (oxaloacetate-decarboxylating): CT43_CH0501, malS (CT43_CH1676), CT43_CH4623.
- Pyruvate => Oxaloacetate. ATP + Pyruvate + HCO3- <=> ADP + Orthophosphate + Oxaloacetate (R00344, EC 6.4.1.1). Catalysed by pyruvate carboxylase: pyc (CT43_CH3953).
- Acetate <=> Acetyl-CoA. Succinyl-CoA + Acetate <=> Acetyl-CoA + Succinate (R10343, EC 2.8.3.18). Catalysed by succinyl-CoA:acetate CoA-transferase: CT43_CH1724.
- Acetyl-CoA => Malonyl-CoA. ATP + Acetyl-CoA + HCO3- <=> ADP + Orthophosphate + Malonyl-CoA (R00742, EC 6.4.1.2). Catalysed by acetyl-CoA carboxylase, biotin carboxylase subunit: CT43_CH2468, accC (CT43_CH4198); acetyl-CoA carboxylase carboxyl transferase subunit alpha: accA (CT43_CH2983), accA (CT43_CH4620); acetyl-CoA carboxylase carboxyl transferase subunit beta: accD (CT43_CH4621); acetyl-CoA carboxylase biotin carboxyl carrier protein: CT43_CH2469, accB (CT43_CH4199).
- Acetyl-CoA => alpha-Isopropylmalate. alpha-Isopropylmalate + CoA <=> Acetyl-CoA + 3-Methyl-2-oxobutanoic acid + H2O (R01213, EC 2.3.3.13). Catalysed by 2-isopropylmalate synthase: leuA (CT43_CH1329).
- (R)-Lactate => Pyruvate. (R)-Lactate + 2 Ferricytochrome c <=> Pyruvate + 2 Ferrocytochrome c + 2 H+ (R00197, EC 1.1.2.4). Catalysed by D-lactate dehydrogenase (cytochrome): CT43_CH3442.
- Oxaloacetate <=> Phosphoenolpyruvate. ATP + Oxaloacetate <=> ADP + Phosphoenolpyruvate + CO2 (R00341, EC 4.1.1.49). Catalysed by phosphoenolpyruvate carboxykinase (ATP): pckA (CT43_CH4788).
- Phosphoenolpyruvate => Pyruvate. Nucleoside triphosphate + Pyruvate <=> NDP + Phosphoenolpyruvate (R02320, EC 2.7.1.40). Catalysed by pyruvate kinase: pykA1, pyk.
- (S)-Malate <=> Fumarate. (S)-Malate <=> Fumarate + H2O (R01082, EC 4.2.1.2). Catalysed by fumarate hydratase, class I: fumA (CT43_CH0410); fumarate hydratase, class II: fumC (CT43_CH1645).
- (S)-Malate <=> Oxaloacetate. (S)-Malate + FAD <=> Oxaloacetate + FADH2 (R01257, EC 1.1.5.4). Catalysed by malate dehydrogenase (quinone): mqo (CT43_CH2960).
- (S)-Lactate <=> Pyruvate. (S)-Lactate + NAD+ <=> Pyruvate + NADH + H+ (R00703, EC 1.1.1.27). Catalysed by L-lactate dehydrogenase: ldh (CT43_CH1875), ldh (CT43_CH4897), ldh (CT43_CH5058).
- Acetaldehyde <=> Acetyl-CoA. Acetaldehyde + CoA + NAD+ <=> Acetyl-CoA + NADH + H+ (R00228, EC 1.2.1.10). Catalysed by acetaldehyde dehydrogenase / alcohol dehydrogenase: CT43_CH4388.
- Acetaldehyde <=> Acetate. Acetaldehyde + NAD+ + H2O <=> Acetate + NADH + H+ (R00710, EC 1.2.1.3). Catalysed by aldehyde dehydrogenase (NAD+): CT43_CH1215, CT43_CH2825, dhaS (CT43_CH3498).
- Ethanol <=> Acetaldehyde. Ethanol + NAD+ <=> Acetaldehyde + NADH + H+ (R00754, EC 1.1.1.1). Catalysed by acetaldehyde dehydrogenase / alcohol dehydrogenase: CT43_CH4388; alcohol dehydrogenase, propanol-preferring: CT43_CH2184.
- (R)-S-Lactoylglutathione => (R)-Lactate. (R)-S-Lactoylglutathione + H2O <=> Glutathione + (R)-Lactate (R01736, EC 3.1.2.6). Catalysed by hydroxyacylglutathione hydrolase: CT43_CH4277.
- Methylglyoxal <=> (S)-Lactaldehyde. (S)-Lactaldehyde + NADP+ <=> Methylglyoxal + NADPH + H+ (R02260, EC 1.1.1.283). Catalysed by methylglyoxal/glyoxal reductase: CT43_CH0183, CT43_CH4106, CT43_CH5126.
- (R)-S-Lactoylglutathione <=> Methylglyoxal. (R)-S-Lactoylglutathione <=> Glutathione + Methylglyoxal (R02530, EC 4.4.1.5). Catalysed by lactoylglutathione lyase: CT43_CH2055, CT43_CH3134, CT43_CH3265, CT43_CH5246.

Other genes on the map
- CT43_CH4906: gluconate 2-dehydrogenase [K00090; EC 1.1.1.79, 1.1.1.81, 1.1.1.215]
- CT43_CH1084: fumarylacetoacetate hydrolase family protein [K29029; EC 5.3.2.2]

Compounds on the reference map, across all species
Pyruvate; Acetyl-CoA; Acetate; Oxaloacetate; Succinate; Formate; Thiamin diphosphate; Phosphoenolpyruvate; Malonyl-CoA; Acetaldehyde; Fumarate; (S)-Malate; (S)-Lactate; Acetyl phosphate; (R)-Lactate; Acetoacetyl-CoA; (S)-Lactaldehyde; Ethanol; Methylglyoxal; (R)-Lactaldehyde; (R)-2-Hydroxybutane-1,2,4-tricarboxylate; (R)-2-Ethylmalate; alpha-Isopropylmalate; Acetylenedicarboxylate; (R)-S-Lactoylglutathione; 2-Hydroxyethylenedicarboxylate; 2-(alpha-Hydroxyethyl)thiamine diphosphate; Acetyl adenylate; 2-Propylmalate; Enzyme N6-(lipoyl)lysine; Enzyme N6-(dihydrolipoyl)lysine; [Dihydrolipoyllysine-residue acetyltransferase] S-acetyldihydrolipoyllysine

Modules complete in this genome
- Phosphate acetyltransferase-acetate kinase pathway, acetyl-CoA => acetate (M00579)
- Pyruvate oxidation, pyruvate => acetyl-CoA (M00307)

Related pathways
- Glycolysis / Gluconeogenesis; Citrate cycle (TCA cycle); Fatty acid biosynthesis; Alanine, aspartate and glutamate metabolism; Glycine, serine and threonine metabolism; Valine, leucine and isoleucine biosynthesis; Lysine biosynthesis; Glyoxylate and dicarboxylate metabolism; Propanoate metabolism; Butanoate metabolism; Nicotinate and nicotinamide metabolism
